succinate to plastoquinol oxidase in an organism or community that the file does not name
Subsystem of output (mishakula-group/BioEMMA_article), a genome-scale metabolic model of an organism or community that the file does not name. It holds 7 reactions and 6 genes.

1. fumarate reductase (rxn08527_c0), EC 1.3.5.1
   Fumarate + Menaquinol 8 → Succinate + Menaquinone 8  (cytosol)
   Genes: (BJKHBEAE_01130 or BJKHBEAE_01844 or BJKHBEAE_01845 or BJKHBEAE_03643) and BJKHBEAE_01842 and BJKHBEAE_01843

2. fumarate reductase complex (i.e. FRD, involved in anaerobic respiration, repressed in aerobic respiration) (rxn09272_c0), EC 1.3.5.1
   Succinate + Ubiquinone-8 → Fumarate + Ubiquinol-8  (cytosol)
   Genes: (BJKHBEAE_01130 or BJKHBEAE_01844 or BJKHBEAE_01845 or BJKHBEAE_03643) and BJKHBEAE_01842 and BJKHBEAE_01843

3. fumarate reductase (rxn08528_c0), EC 1.3.5.1
   Fumarate + 2-Demethylmenaquinol 8 → Succinate + 2-Demethylmenaquinone 8  (cytosol)
   Genes: (BJKHBEAE_01130 or BJKHBEAE_01844 or BJKHBEAE_01845 or BJKHBEAE_03643) and BJKHBEAE_01842 and BJKHBEAE_01843

4. Succinic dehydrogenase (rxn09417_c0), EC 1.3.5.1
   Succinate + Ubiquinone-6 → Fumarate + Ubiquinol-6  (cytosol)
   Genes: (BJKHBEAE_01130 or BJKHBEAE_01844 or BJKHBEAE_01845 or BJKHBEAE_03643) and BJKHBEAE_01842 and BJKHBEAE_01843

5. fumarate reductase (rxn10619_c0), EC 1.3.5.1
   Fumarate + Menaquinol6 → Succinate + Menaquinone6  (cytosol)
   Genes: (BJKHBEAE_01130 or BJKHBEAE_01844 or BJKHBEAE_01845 or BJKHBEAE_03643) and BJKHBEAE_01842 and BJKHBEAE_01843

6. succinate dehydrogenase (menaquinol 7:0 proton) (rxn13706_c0), EC 1.3.5.1
   Fumarate [cytosol] + mql7 [extracellular space] ⇌ Succinate [cytosol] + Menaquinone 7 [extracellular space]
   Genes: (BJKHBEAE_01130 or BJKHBEAE_01844 or BJKHBEAE_01845 or BJKHBEAE_03643) and BJKHBEAE_01842 and BJKHBEAE_01843

7. succinate dehydrogenase (methylmenaquinol 7: 0proton) (rxn13707_c0), EC 1.3.5.1
   Fumarate [cytosol] + methymenaquinol 7 [extracellular space] → Succinate [cytosol] + methylmenaquinone 7 [extracellular space]
   Genes: (BJKHBEAE_01130 or BJKHBEAE_01844 or BJKHBEAE_01845 or BJKHBEAE_03643) and BJKHBEAE_01842 and BJKHBEAE_01843

Genes: BJKHBEAE_01130, BJKHBEAE_01844, BJKHBEAE_01845, BJKHBEAE_03643, BJKHBEAE_01842, BJKHBEAE_01843